One subsystem of Path2Models BMID000000142750, a genome-scale metabolic model of Mycoplasma pneumoniae (strain ATCC 15531 / NBRC 14401 / NCTC 10119 / FH): 35 reactions and 22 genes.
The model assigns no subsystems; reactions are grouped by the KEGG pathway of their KEGG reaction, so a group may be only a fragment of its pathway. Arrows are two-way because the pipeline did not curate directions.

reaction | equation | compartment | EC | gene rule | PMID
ATP:pyruvate 2-O-phosphotransferase | pyruvate + ATP <-> H(+) + ADP + phosphoenolpyruvate | intracellular | 2.7.1.40 | MPNE_0345 | -
GTP:pyruvate 2-O-phosphotransferase | H(+) + pyruvate + GTP <-> H(+) + GDP(2-) + phosphoenolpyruvate | intracellular | 2.7.1.40 | MPNE_0345 | -
2'-Deoxyguanosine 5'-diphosphate:oxidized-thioredoxin 2'-oxidoreductase | thioredoxin + GDP(2-) <-> thioredoxin disulfide + H2O + dGDP | intracellular | 1.17.4.1 | MPNE_0375 or MPNE_0377 | -
ATP:dGMP phosphotransferase | dGDP + ADP <-> ATP + dGMP(2-) | intracellular | 2.7.4.12, 2.7.4.8 | MPNE_0278 | -
dGTP:pyruvate 2-O-phosphotransferase | pyruvate + dGTP(3-) <-> H(+) + dGDP + phosphoenolpyruvate | intracellular | 2.7.1.40 | MPNE_0345 | -
ATP:dGDP phosphotransferase | H(+) + ATP + dGDP <-> dGTP(3-) + ADP | intracellular | 2.7.4.6 | MPNE_0345 | -
Deoxyguanosine 5'-triphosphate:DNA deoxynucleotidyltransferase (DNA-directed) | diphosphate(3-) + DNA <-> dGTP(3-) + DNA | intracellular | 2.7.7.7 | MPNE_0001 or MPNE_0008 or MPNE_0037 or MPNE_0440 or MPNE_0441 or MPNE_0523 or MPNE_0723 | -
Deoxyadenosine 5'-triphosphate:DNA deoxynucleotidyltransferase (DNA-directed) | diphosphate(3-) + DNA <-> dATP + DNA | intracellular | 2.7.7.7 | MPNE_0001 or MPNE_0008 or MPNE_0037 or MPNE_0440 or MPNE_0441 or MPNE_0523 or MPNE_0723 | -
dATP:pyruvate 2-O-phosphotransferase | pyruvate + dATP <-> H(+) + dADP + phosphoenolpyruvate | intracellular | 2.7.1.40 | MPNE_0345 | -
2'-Deoxyadenosine 5'-diphosphate:oxidized-thioredoxin 2'-oxidoreductase | thioredoxin + ADP <-> thioredoxin disulfide + H2O + dADP | intracellular | 1.17.4.1 | MPNE_0375 or MPNE_0377 | -
ATP:dAMP phosphotransferase | dADP + ADP <-> ATP + dAMP | intracellular | 2.7.4.11, 2.7.4.3 | MPNE_0214 | -
ATP:dADP phosphotransferase | ATP + dADP <-> dATP + ADP | intracellular | 2.7.4.6 | MPNE_0345 | -
ATP:GMP phosphotransferase | H(+) + GMP(3-) + ATP <-> GDP(2-) + ADP | intracellular | 2.7.4.8 | MPNE_0278 | -
ATP:GDP phosphotransferase | H(+) + GTP + ADP <-> ATP + GDP(2-) | intracellular | 2.7.4.6, 2.7.4.8 | MPNE_0345 | -
ATP:D-ribose-5-phosphate diphosphotransferase | H(+) + AMP + 5-phosphoribosyl diphosphate <-> ATP + D-ribose 5-phosphate | intracellular | 2.7.6.1 | MPNE_0082 | -
5'-Inosinate phosphoribohydrolase | hypoxanthine + D-ribose 5-phosphate <-> IMP(2-) + H2O | intracellular | 3.2.2.12 | MPNE_0784 | -
IMP:diphosphate phospho-D-ribosyltransferase | hypoxanthine + 5-phosphoribosyl diphosphate <-> diphosphate(3-) + IMP(2-) | intracellular | 2.4.2.8 | MPNE_0784 | -
ATP:polynucleotide adenylyltransferase | ATP + A 3'-phosphopolynucleotide <-> diphosphate(3-) + A 3'-phosphopolynucleotide | intracellular | 2.7.7.19, 2.7.7.48, 2.7.7.6 | MPNE_0027 or MPNE_0220 or MPNE_0603 or MPNE_0604 | -
GTP:RNA guanylyltransferase (DNA-directed) | A 3'-phosphopolynucleotide + GTP <-> diphosphate(3-) + A 3'-phosphopolynucleotide | intracellular | 2.7.7.48, 2.7.7.6 | MPNE_0027 or MPNE_0220 or MPNE_0603 or MPNE_0604 | -
AMP:diphosphate phospho-D-ribosyltransferase | adenine + 5-phosphoribosyl diphosphate <-> diphosphate(3-) + AMP | intracellular | 2.4.2.7, 2.4.2.8 | MPNE_0457 | -
XMP:pyrophosphate phosphoribosyltransferase | 9H-xanthine + 5-phosphoribosyl diphosphate <-> diphosphate(3-) + 5'-xanthylate(2-) | intracellular | 2.4.2.22, 2.4.2.8 | MPNE_0784 | -
GMP:diphosphate 5-phospho-alpha-D-ribosyltransferase | guanine + 5-phosphoribosyl diphosphate <-> diphosphate(3-) + GMP(3-) | intracellular | 2.4.2.22, 2.4.2.7, 2.4.2.8 | MPNE_0784 or MPNE_0457 | -
1-(5'-Phosphoribosyl)-5-amino-4-imidazolecarboxamide:pyrophosphate phosphoribosyltransferase | 5-phosphoribosyl diphosphate + 5-amino-4-imidazolecarboxyamide <-> diphosphate(3-) + 5-amino-1-(5-phospho-D-ribosyl)imidazole-4-carboxamide(2-) | intracellular | 2.4.2.7 | MPNE_0457 | -
ATP:AMP phosphotransferase | AMP + ATP <-> 2 ADP | intracellular | 2.7.4.3 | MPNE_0214 | -
Deoxyinosine:orthophosphate ribosyltransferase | hypoxanthine + 2-deoxy-alpha-D-ribose 1-phosphate(2-) <-> phosphate + 2'-deoxyinosine | intracellular | 2.4.2.1, 2.4.2.4 | MPNE_0072 | -
Adenosine:phosphate alpha-D-ribosyltransferase | adenosine + phosphate <-> adenine + alpha-D-ribose 1-phosphate(2-) | intracellular | 2.4.2.1, 2.4.2.28 | MPNE_0072 | -
Deoxyadenosine:orthophosphate ribosyltransferase | adenine + 2-deoxy-alpha-D-ribose 1-phosphate(2-) <-> 2'-deoxyadenosine + phosphate | intracellular | 2.4.2.1, 2.4.2.4 | MPNE_0072 | -
Adenosine ribohydrolase | H2O + adenosine <-> adenine + beta-D-ribose | intracellular | 3.2.2.1, 3.2.2.7, 3.2.2.8 | MPNE_0072 | -
Xanthosine:orthophosphate ribosyltransferase | 9H-xanthine + alpha-D-ribose 1-phosphate(2-) <-> xanthosine + phosphate | intracellular | 2.4.2.-, 2.4.2.1 | MPNE_0072 | -
inosine:phosphate alpha-D-ribosyltransferase | hypoxanthine + alpha-D-ribose 1-phosphate(2-) <-> inosine + phosphate | intracellular | 2.4.2.1, 2.4.2.15, 2.4.2.44 | MPNE_0072 | -
guanosine:phosphate alpha-D-ribosyltransferase | guanine + alpha-D-ribose 1-phosphate(2-) <-> guanosine + phosphate | intracellular | 2.4.2.1, 2.4.2.15 | MPNE_0072 | -
Deoxyguanosine:orthophosphate ribosyltransferase | guanine + 2-deoxy-alpha-D-ribose 1-phosphate(2-) <-> 2'-deoxyguanosine + phosphate | intracellular | 2.4.2.1, 2.4.2.4 | MPNE_0072 | -
ATP:GTP 3'-diphosphotransferase | H(+) + AMP + guanosine 3'-diphosphate 5'-triphosphate <-> ATP + GTP | intracellular | 2.7.6.5 | MPNE_0460 | -
ATP:carbamate phosphotransferase | 2 H(+) + carbamoyl phosphate(2-) + ADP <-> CO(2) + NH4(+) + ATP | intracellular | 2.7.2.2 | MPNE_0357 | -
ATP:ADP phosphatransferase | ATP + ADP <-> ATP + ADP | intracellular | 2.4.2.12, 2.7.4.6, 3.6.4.10 | MPNE_0345 | -

Genes: MPNE_0345, MPNE_0082, MPNE_0375, MPNE_0377, MPNE_0027, MPNE_0220, MPNE_0603, MPNE_0604, MPNE_0001, MPNE_0008, MPNE_0037, MPNE_0440, MPNE_0441, MPNE_0523, MPNE_0723, MPNE_0214, MPNE_0457, MPNE_0072, MPNE_0784, MPNE_0278, MPNE_0460, MPNE_0357

Subsystem: Purine metabolism